One subsystem of pcLactis_Model (pcLactis), a genome-scale metabolic model of Lactococcus cremoris subsp. cremoris MG1363: 1253 reactions and 1139 genes (part 1 of 5).

1. R_M_23PDE4pp
   2',3'-Cyclic CMP + H2O -> 3 CMP C9H12N3O8P + H+  (extracellular space)
   Genes: M_23PDE4pp_Enzyme_c

2. R_M_3NTD4pp
   H2O + 3 CMP C9H12N3O8P -> Phosphate + cytd  (extracellular space)
   Genes: M_3NTD4pp_Enzyme_c

3. R_M_23PDE7pp
   H2O + 2',3'-Cyclic AMP -> H+ + 3 AMP C10H12N5O7P  (extracellular space)
   Genes: M_23PDE7pp_Enzyme_c

4. R_M_3NTD7pp
   H2O + 3 AMP C10H12N5O7P -> Phosphate + adn  (extracellular space)
   Genes: M_3NTD7pp_Enzyme_c

5. R_M_23PDE9pp
   H2O + 2',3'-Cyclic GMP -> H+ + 3gmp  (extracellular space)
   Genes: M_23PDE9pp_Enzyme_c

6. R_M_3NTD9pp
   H2O + 3gmp -> Phosphate + gsn  (extracellular space)
   Genes: M_3NTD9pp_Enzyme_c

7. R_M_3PEPTabcpp
   ATP C10H12N5O13P3 [cytosol] + H2O [cytosol] + LalaDgluMdap [extracellular space] -> H+ [cytosol] + Phosphate [cytosol] + LalaDgluMdap [cytosol] + ADP C10H12N5O10P2 [cytosol]
   Genes: M_3PEPTabcpp_Enzyme_c

8. R_M_4PEPTabcpp
   ATP C10H12N5O13P3 [cytosol] + H2O [cytosol] + LalaDgluMdapDala [extracellular space] -> H+ [cytosol] + Phosphate [cytosol] + ADP C10H12N5O10P2 [cytosol] + LalaDgluMdapDala [cytosol]
   Genes: M_4PEPTabcpp_Enzyme_c

9. R_M_AB6PGH_1
   H2O + Arbutin 6-phosphate -> g6p + hqn  (cytosol)
   Genes: M_AB6PGH_1_Enzyme_c

10. R_M_G6PDH2r_fwd
   NADP+ + g6p -> H+ + NADPH + 6pgl  (cytosol)
   Genes: M_G6PDH2r_fwd_Enzyme_c

11. R_M_G6PDH2r_rvs
   H+ + NADPH + 6pgl -> NADP+ + g6p  (cytosol)
   Genes: M_G6PDH2r_rvs_Enzyme_c

12. R_M_G6PI_fwd
   g6p -> Beta D glucose 6 phosphate C6H11O9P  (cytosol)
   Genes: M_G6PI_fwd_Enzyme_c

13. R_M_G6PI_rvs
   Beta D glucose 6 phosphate C6H11O9P -> g6p  (cytosol)
   Genes: M_G6PI_rvs_Enzyme_c

14. R_M_PGI_fwd
   g6p -> f6p  (cytosol)
   Genes: M_PGI_fwd_Enzyme_c

15. R_M_GF6PTA
   L-Glutamine + f6p -> L-Glutamate + D-Glucosamine 6-phosphate  (cytosol)
   Genes: M_GF6PTA_Enzyme_c

16. R_M_G6PDA
   H2O + D-Glucosamine 6-phosphate -> Ammonium + f6p  (cytosol)
   Genes: M_G6PDA_Enzyme_c

17. R_M_M1PD_rvs
   H+ + NADH + f6p -> NAD+ + D-Mannitol 1-phosphate  (cytosol)
   Genes: M_M1PD_rvs_Enzyme_c

18. R_M_M1PD_fwd
   NAD+ + D-Mannitol 1-phosphate -> H+ + NADH + f6p  (cytosol)
   Genes: M_M1PD_fwd_Enzyme_c

19. R_M_MAN6PI_rvs
   f6p -> D-Mannose 6-phosphate  (cytosol)
   Genes: M_MAN6PI_rvs_Enzyme_c

20. R_M_MAN6PI_fwd
   D-Mannose 6-phosphate -> f6p  (cytosol)
   Genes: M_MAN6PI_fwd_Enzyme_c

21. R_M_PFK
   ATP C10H12N5O13P3 + f6p -> H+ + ADP C10H12N5O10P2 + fdp  (cytosol)
   Genes: M_PFK_Enzyme_c

22. R_M_FBA_fwd
   fdp -> dhap + g3p  (cytosol)
   Genes: M_FBA_fwd_Enzyme_c

23. R_M_ALKP
   H2O + dhap -> Phosphate + dha  (cytosol)
   Genes: M_ALKP_Enzyme_c

24. R_M_DHAPT
   pep + dha -> pyr + dhap  (cytosol)
   Genes: M_DHAPT_Enzyme_c

25. R_M_FBA_rvs
   dhap + g3p -> fdp  (cytosol)
   Genes: M_FBA_rvs_Enzyme_c

26. R_M_FBP
   H2O + fdp -> Phosphate + f6p  (cytosol)
   Genes: M_FBP_Enzyme_c

27. R_M_PGI_rvs
   f6p -> g6p  (cytosol)
   Genes: M_PGI_rvs_Enzyme_c

28. R_M_PGMT_rvs
   g6p -> g1p  (cytosol)
   Genes: M_PGMT_rvs_Enzyme_c

29. R_M_G1PTT
   H+ + DTTP C10H13N2O14P3 + g1p -> Diphosphate + DTDPglucose  (cytosol)
   Genes: M_G1PTT_Enzyme_c

30. R_M_TDPGDH
   DTDPglucose -> H2O + DTDP-4-dehydro-6-deoxy-D-glucose  (cytosol)
   Genes: M_TDPGDH_Enzyme_c

31. R_M_TDPDRE_fwd
   DTDP-4-dehydro-6-deoxy-D-glucose -> DTDP-4-dehydro-6-deoxy-L-mannose  (cytosol)
   Genes: M_TDPDRE_fwd_Enzyme_c

32. R_M_TDPDRE_rvs
   DTDP-4-dehydro-6-deoxy-L-mannose -> DTDP-4-dehydro-6-deoxy-D-glucose  (cytosol)
   Genes: M_TDPDRE_rvs_Enzyme_c

33. R_M_TDPDRR_fwd
   H+ + NADPH + DTDP-4-dehydro-6-deoxy-L-mannose -> NADP+ + DTDP-L-rhamnose  (cytosol)
   Genes: M_TDPDRR_fwd_Enzyme_c

34. R_M_CPSS_LLA_fwd
   4 H2O + DTDP-L-rhamnose + UDPgalactose + 2 udpg -> 5 H+ + UMP C9H11N2O9P + 2 UDP C9H11N2O12P2 + Polysaccharide units Lactis specific + DTDP C10H13N2O11P2  (cytosol)
   Genes: M_CPSS_LLA_fwd_Enzyme_c

35. R_M_CPSS_LLA_rvs
   5 H+ + UMP C9H11N2O9P + 2 UDP C9H11N2O12P2 + Polysaccharide units Lactis specific + DTDP C10H13N2O11P2 -> 4 H2O + DTDP-L-rhamnose + UDPgalactose + 2 udpg  (cytosol)
   Genes: M_CPSS_LLA_rvs_Enzyme_c

36. R_M_TDPDRR_rvs
   NADP+ + DTDP-L-rhamnose -> H+ + NADPH + DTDP-4-dehydro-6-deoxy-L-mannose  (cytosol)
   Genes: M_TDPDRR_rvs_Enzyme_c

37. R_M_DAGGT_LLA
   2 udpg + 0.01 1 2 diacylglycerol lactis specific -> 2 H+ + 2 UDP C9H11N2O12P2 + 0.01 Diglucosyl 1 2 diacylglycerol  (cytosol)
   Genes: M_DAGGT_LLA_Enzyme_c

38. R_M_LTAS_LLA
   0.16 Phospatidylglycerol Lactis specific + 0.01 Diglucosyl 1 2 diacylglycerol -> 0.16 1 2 diacylglycerol lactis specific + 0.01 Lipoteichoic acid n16 Lactis specific  (cytosol)
   Genes: M_LTAS_LLA_Enzyme_c

39. R_M_DAGK_LLA
   ATP C10H12N5O13P3 + 0.01 1 2 diacylglycerol lactis specific -> H+ + ADP C10H12N5O10P2 + 0.01 Phosphatidic acid Lactis specific  (cytosol)
   Genes: M_DAGK_LLA_Enzyme_c

40. R_M_DASYN_LLA_fwd
   H+ + 0.01 Phosphatidic acid Lactis specific + CTP C9H12N3O14P3 -> Diphosphate + 0.01 CDPdiacylglycerol lactis specific  (cytosol)
   Genes: M_DASYN_LLA_fwd_Enzyme_c

41. R_M_DASYN_LLA_rvs
   Diphosphate + 0.01 CDPdiacylglycerol lactis specific -> H+ + 0.01 Phosphatidic acid Lactis specific + CTP C9H12N3O14P3  (cytosol)
   Genes: M_DASYN_LLA_rvs_Enzyme_c

42. R_M_G3PCT
   H+ + Glycerol 3-phosphate + CTP C9H12N3O14P3 -> Diphosphate + CDPglycerol C12H19N3O13P2  (cytosol)
   Genes: M_G3PCT_Enzyme_c

43. R_M_CGPT
   Undecaprenyl diphospho N acetylglucosamine N acetylmannosamine + CDPglycerol C12H19N3O13P2 -> H+ + CMP C9H12N3O8P + Undecaprenyl diphospho N acetylglucosamine N acetylmannosamine glycerolphosphate  (cytosol)
   Genes: M_CGPT_Enzyme_c

44. R_M_CYTK1_fwd
   ATP C10H12N5O13P3 + CMP C9H12N3O8P -> ADP C10H12N5O10P2 + CDP C9H12N3O11P2  (cytosol)
   Genes: M_CYTK1_fwd_Enzyme_c

45. R_M_CYTK1_rvs
   ADP C10H12N5O10P2 + CDP C9H12N3O11P2 -> ATP C10H12N5O13P3 + CMP C9H12N3O8P  (cytosol)
   Genes: M_CYTK1_rvs_Enzyme_c

46. R_M_PGSA_LLA_rvs
   H+ + CMP C9H12N3O8P + 0.01 Phosphatidylglycerophosphate lactis specific -> Glycerol 3-phosphate + 0.01 CDPdiacylglycerol lactis specific  (cytosol)
   Genes: M_PGSA_LLA_rvs_Enzyme_c

47. R_M_PGSA_LLA_fwd
   Glycerol 3-phosphate + 0.01 CDPdiacylglycerol lactis specific -> H+ + CMP C9H12N3O8P + 0.01 Phosphatidylglycerophosphate lactis specific  (cytosol)
   Genes: M_PGSA_LLA_fwd_Enzyme_c

48. R_M_PGPP_LLA
   H2O + 0.01 Phosphatidylglycerophosphate lactis specific -> Phosphate + 0.01 Phospatidylglycerol Lactis specific  (cytosol)
   Genes: M_PGPP_LLA_Enzyme_c

49. R_M_CLPNS_LLA_fwd
   0.02 Phospatidylglycerol Lactis specific -> glyc + 0.01 Cardiolipin lactis specific  (cytosol)
   Genes: M_CLPNS_LLA_fwd_Enzyme_c

50. R_M_CLPNS_LLA_rvs
   glyc + 0.01 Cardiolipin lactis specific -> 0.02 Phospatidylglycerol Lactis specific  (cytosol)
   Genes: M_CLPNS_LLA_rvs_Enzyme_c

51. R_M_LPGS_LLA
   ATP C10H12N5O13P3 + L-Lysine + 0.01 Phospatidylglycerol Lactis specific -> AMP C10H12N5O7P + Diphosphate + H+ + 0.01 1 lysyl phosphatidyl glycerol lactis specific  (cytosol)
   Genes: M_LPGS_LLA_Enzyme_c

52. R_M_biomass_LLA
   34 ATP C10H12N5O13P3 + 34 H2O + 0.002 NAD+ + 0.0002 CoA + 1e-05 thf + 6.1e-05 Phospatidylglycerol Lactis specific + 0.000138 Cardiolipin lactis specific + 0.0064 Polysaccharide units Lactis specific + 9.6e-05 Diglucosyl 1 2 diacylglycerol + 0.00074 DNA composition lactis specific + 0.00015 Lipoteichoic acid n16 with 0 38 ala and 062 gal + 1.3e-05 1 lysyl phosphatidyl glycerol lactis specific + 0.119 PG + 0.0002 Undecaprenyl diphosphate + 0.004201 PROT_LLA_v3 + 0.00329 RNA biosynthesis lactis + 1e-05 Thiamine diphosphate + 1.3e-05 Monoglucosyl 1 2 diacylglycerol -> 34 H+ + 34 Phosphate + 34 ADP C10H12N5O10P2  (cytosol)

53. R_M_biomass_LLA_atpm
   0.002 NAD+ + 0.0002 CoA + 1e-05 thf + 6.1e-05 Phospatidylglycerol Lactis specific + 0.000138 Cardiolipin lactis specific + 0.0064 Polysaccharide units Lactis specific + 9.6e-05 Diglucosyl 1 2 diacylglycerol + 0.00074 DNA composition lactis specific + 0.00015 Lipoteichoic acid n16 with 0 38 ala and 062 gal + 1.3e-05 1 lysyl phosphatidyl glycerol lactis specific + 0.119 PG + 0.0002 Undecaprenyl diphosphate + 0.004201 PROT_LLA_v3 + 0.00329 RNA biosynthesis lactis + 1e-05 Thiamine diphosphate + 1.3e-05 Monoglucosyl 1 2 diacylglycerol ->  (cytosol)

54. R_M_ALCD19_rvs
   NAD+ + glyc -> H+ + NADH + D-Glyceraldehyde  (cytosol)
   Genes: M_ALCD19_rvs_Enzyme_c

55. R_M_ALCD19_fwd
   H+ + NADH + D-Glyceraldehyde -> NAD+ + glyc  (cytosol)
   Genes: M_ALCD19_fwd_Enzyme_c

56. R_M_GLYCt_1
   glyc [cytosol] -> glyc [extracellular space]
   Genes: M_GLYCt_1_Enzyme_c

57. R_M_GLYCt_2
   glyc [cytosol] -> glyc [extracellular space]
   Genes: M_GLYCt_2_Enzyme_c

58. R_M_GLYCt_3
   glyc [cytosol] -> glyc [extracellular space]
   Genes: M_GLYCt_3_Enzyme_c

59. R_M_GLYK_1
   ATP C10H12N5O13P3 + glyc -> H+ + ADP C10H12N5O10P2 + Glycerol 3-phosphate  (cytosol)
   Genes: M_GLYK_1_Enzyme_c

60. R_M_APG3PAT120
   Glycerol 3-phosphate + Dodecanoly-phosphate (n-C12:0) -> H+ + Phosphate + 1-dodecanoyl-sn-glycerol 3-phosphate  (cytosol)
   Genes: M_APG3PAT120_Enzyme_c

61. R_M_APG3PAT140
   Glycerol 3-phosphate + Tetradecanoyl-phosphate (n-C14:0) -> H+ + Phosphate + 1-tetradecanoyl-sn-glycerol 3-phosphate  (cytosol)
   Genes: M_APG3PAT140_Enzyme_c

62. R_M_APG3PAT141
   Glycerol 3-phosphate + Tetradecanoyl-phosphate (n-C14:1) -> H+ + Phosphate + 1-tetradec-7-enoyl-sn-glycerol 3-phosphate  (cytosol)
   Genes: M_APG3PAT141_Enzyme_c

63. R_M_APG3PAT160
   Glycerol 3-phosphate + Hexadecanoyl-phosphate (n-C16:0) -> H+ + Phosphate + 1-hexadecanoyl-sn-glycerol 3-phosphate  (cytosol)
   Genes: M_APG3PAT160_Enzyme_c

64. R_M_APG3PAT161
   Glycerol 3-phosphate + Hexadecanoyl-phosphate (n-C16:1) -> H+ + Phosphate + 1-hexadec-9-enoyl-sn-glycerol 3-phosphate  (cytosol)
   Genes: M_APG3PAT161_Enzyme_c

65. R_M_APG3PAT180
   Glycerol 3-phosphate + Octadecanoyl-phosphate (n-C18:0) -> H+ + Phosphate + 1-octadecanoyl-sn-glycerol 3-phosphate  (cytosol)
   Genes: M_APG3PAT180_Enzyme_c

66. R_M_APG3PAT181
   Glycerol 3-phosphate + Octadecanoyl-phosphate (n-C18:1) -> H+ + Phosphate + 1-octadec-11-enoyl-sn-glycerol 3-phosphate  (cytosol)
   Genes: M_APG3PAT181_Enzyme_c

67. R_M_G3PD1ir_rvs
   NAD+ + Glycerol 3-phosphate -> H+ + NADH + dhap  (cytosol)
   Genes: M_G3PD1ir_rvs_Enzyme_c

68. R_M_G3PD1ir_fwd
   H+ + NADH + dhap -> NAD+ + Glycerol 3-phosphate  (cytosol)
   Genes: M_G3PD1ir_fwd_Enzyme_c

69. R_M_G3PD2_fwd
   NADP+ + Glycerol 3-phosphate -> H+ + NADPH + dhap  (cytosol)
   Genes: M_G3PD2_fwd_Enzyme_c

70. R_M_G3PD2_rvs
   H+ + NADPH + dhap -> NADP+ + Glycerol 3-phosphate  (cytosol)
   Genes: M_G3PD2_rvs_Enzyme_c

71. R_M_G3PD4
   Glycerol 3-phosphate + mqn7 -> dhap + mql7  (cytosol)
   Genes: M_G3PD4_Enzyme_c

72. R_M_G3PD_rvs
   dhap + FADH2 -> Glycerol 3-phosphate + FAD  (cytosol)
   Genes: M_G3PD_rvs_Enzyme_c

73. R_M_G3PD_fwd
   Glycerol 3-phosphate + FAD -> dhap + FADH2  (cytosol)
   Genes: M_G3PD_fwd_Enzyme_c

74. R_M_TPI_fwd
   dhap -> g3p  (cytosol)
   Genes: M_TPI_fwd_Enzyme_c

75. R_M_DXPS
   H+ + pyr + g3p -> CO2 + 1-deoxy-D-xylulose 5-phosphate  (cytosol)
   Genes: M_DXPS_Enzyme_c

76. R_M_GAPD_1_fwd
   Phosphate + NAD+ + g3p -> H+ + NADH + 3-Phospho-D-glyceroyl phosphate  (cytosol)
   Genes: M_GAPD_1_fwd_Enzyme_c

77. R_M_GAPD_1_rvs
   H+ + NADH + 3-Phospho-D-glyceroyl phosphate -> Phosphate + NAD+ + g3p  (cytosol)
   Genes: M_GAPD_1_rvs_Enzyme_c

78. R_M_GAPD_2_fwd
   Phosphate + NAD+ + g3p -> H+ + NADH + 3-Phospho-D-glyceroyl phosphate  (cytosol)
   Genes: M_GAPD_2_fwd_Enzyme_c

79. R_M_GAPD_2_rvs
   H+ + NADH + 3-Phospho-D-glyceroyl phosphate -> Phosphate + NAD+ + g3p  (cytosol)
   Genes: M_GAPD_2_rvs_Enzyme_c

80. R_M_TKT1_rvs
   g3p + s7p -> r5p + D-Xylulose 5-phosphate  (cytosol)
   Genes: M_TKT1_rvs_Enzyme_c

81. R_M_PPM_rvs
   r5p -> r1p  (cytosol)
   Genes: M_PPM_rvs_Enzyme_c

82. R_M_PPM_fwd
   r1p -> r5p  (cytosol)
   Genes: M_PPM_fwd_Enzyme_c

83. R_M_PRPPS_1_fwd
   ATP C10H12N5O13P3 + r5p -> AMP C10H12N5O7P + H+ + prpp  (cytosol)
   Genes: M_PRPPS_1_fwd_Enzyme_c

84. R_M_ADPT
   ade + prpp -> AMP C10H12N5O7P + Diphosphate  (cytosol)
   Genes: M_ADPT_Enzyme_c

85. R_M_ANPRT
   prpp + anth -> Diphosphate + pran  (cytosol)
   Genes: M_ANPRT_Enzyme_c

86. R_M_PRAIi_fwd
   pran -> 1-(2-Carboxyphenylamino)-1-deoxy-D-ribulose 5-phosphate  (cytosol)
   Genes: M_PRAIi_fwd_Enzyme_c

87. R_M_IGPS
   H+ + 1-(2-Carboxyphenylamino)-1-deoxy-D-ribulose 5-phosphate -> H2O + CO2 + C'-(3-Indolyl)-glycerol 3-phosphate  (cytosol)
   Genes: M_IGPS_Enzyme_c

88. R_M_TRPS1
   L-Serine + C'-(3-Indolyl)-glycerol 3-phosphate -> H2O + g3p + L-Tryptophan  (cytosol)
   Genes: M_TRPS1_Enzyme_c

89. R_M_TKT2_rvs
   g3p + f6p -> e4p + D-Xylulose 5-phosphate  (cytosol)
   Genes: M_TKT2_rvs_Enzyme_c

90. R_M_DDPA_1
   H2O + pep + e4p -> Phosphate + 2-Dehydro-3-deoxy-D-arabino-heptonate 7-phosphate  (cytosol)
   Genes: M_DDPA_1_Enzyme_c

91. R_M_DHQS
   2-Dehydro-3-deoxy-D-arabino-heptonate 7-phosphate -> Phosphate + 3dhq  (cytosol)
   Genes: M_DHQS_Enzyme_c

92. R_M_DHQTi_fwd
   3dhq -> H2O + 3-Dehydroshikimate  (cytosol)
   Genes: M_DHQTi_fwd_Enzyme_c

93. R_M_DHQTi_rvs
   H2O + 3-Dehydroshikimate -> 3dhq  (cytosol)
   Genes: M_DHQTi_rvs_Enzyme_c

94. R_M_SHK3Dr_fwd
   H+ + NADPH + 3-Dehydroshikimate -> NADP+ + skm  (cytosol)
   Genes: M_SHK3Dr_fwd_Enzyme_c

95. R_M_SHK3Dr_rvs
   NADP+ + skm -> H+ + NADPH + 3-Dehydroshikimate  (cytosol)
   Genes: M_SHK3Dr_rvs_Enzyme_c

96. R_M_SHKK
   ATP C10H12N5O13P3 + skm -> H+ + ADP C10H12N5O10P2 + Shikimate 5-phosphate  (cytosol)
   Genes: M_SHKK_Enzyme_c

97. R_M_PSCVT_fwd
   pep + Shikimate 5-phosphate -> Phosphate + 5-O-(1-Carboxyvinyl)-3-phosphoshikimate  (cytosol)
   Genes: M_PSCVT_fwd_Enzyme_c

98. R_M_CHORS
   5-O-(1-Carboxyvinyl)-3-phosphoshikimate -> Phosphate + chor  (cytosol)
   Genes: M_CHORS_Enzyme_c

99. R_M_ADCS
   chor + L-Glutamine -> L-Glutamate + 4-amino-4-deoxychorismate  (cytosol)
   Genes: M_ADCS_Enzyme_c

100. R_M_ADCL
   4-amino-4-deoxychorismate -> H+ + pyr + 4abz  (cytosol)
   Genes: M_ADCL_Enzyme_c

101. R_M_4ABZt_fwd
   4abz [cytosol] -> 4abz [extracellular space]
   Genes: M_4ABZt_fwd_Enzyme_c

102. R_M_4ABZt_rvs
   4abz [extracellular space] -> 4abz [cytosol]
   Genes: M_4ABZt_rvs_Enzyme_c

103. R_M_FOLD3
   4abz + 2 Amino 4 hydroxy 6 hydroxymethyl 7 8 dihydropteridine diphosphate C7H8N5O8P2 -> Diphosphate + dhpt  (cytosol)
   Genes: M_FOLD3_Enzyme_c

104. R_M_DHFS
   ATP C10H12N5O13P3 + L-Glutamate + dhpt -> H+ + Phosphate + ADP C10H12N5O10P2 + dhf  (cytosol)
   Genes: M_DHFS_Enzyme_c

105. R_M_DHFR_fwd
   H+ + NADPH + dhf -> NADP+ + thf  (cytosol)
   Genes: M_DHFR_fwd_Enzyme_c

106. R_M_AICART_rvs
   5-Formamido-1-(5-phospho-D-ribosyl)imidazole-4-carboxamide + thf -> 5-Amino-1-(5-Phospho-D-ribosyl)imidazole-4-carboxamide + 10-Formyltetrahydrofolate  (cytosol)
   Genes: M_AICART_rvs_Enzyme_c

107. R_M_AICART_fwd
   5-Amino-1-(5-Phospho-D-ribosyl)imidazole-4-carboxamide + 10-Formyltetrahydrofolate -> 5-Formamido-1-(5-phospho-D-ribosyl)imidazole-4-carboxamide + thf  (cytosol)
   Genes: M_AICART_fwd_Enzyme_c

108. R_M_IMPC_rvs
   5-Formamido-1-(5-phospho-D-ribosyl)imidazole-4-carboxamide -> H2O + IMP C10H11N4O8P  (cytosol)
   Genes: M_IMPC_rvs_Enzyme_c

109. R_M_ADSS
   GTP C10H12N5O14P3 + L-Aspartate + IMP C10H11N4O8P -> 2 H+ + Phosphate + GDP C10H12N5O11P2 + N6-(1,2-Dicarboxyethyl)-AMP  (cytosol)
   Genes: M_ADSS_Enzyme_c

110. R_M_ADSL1r
   N6-(1,2-Dicarboxyethyl)-AMP -> AMP C10H12N5O7P + fum  (cytosol)
   Genes: M_ADSL1r_Enzyme_c

111. R_M_ARGSL_rvs
   fum + L-Arginine -> N(omega)-(L-Arginino)succinate  (cytosol)
   Genes: M_ARGSL_rvs_Enzyme_c

112. R_M_ARGSL_fwd
   N(omega)-(L-Arginino)succinate -> fum + L-Arginine  (cytosol)
   Genes: M_ARGSL_fwd_Enzyme_c

113. R_M_ARGDI
   H2O + L-Arginine -> H+ + L-Citrulline + Ammonia  (cytosol)
   Genes: M_ARGDI_Enzyme_c

114. R_M_ARGSS
   ATP C10H12N5O13P3 + L-Aspartate + L-Citrulline -> AMP C10H12N5O7P + Diphosphate + H+ + N(omega)-(L-Arginino)succinate  (cytosol)
   Genes: M_ARGSS_Enzyme_c

115. R_M_OCBT_1_rvs
   H+ + Phosphate + L-Citrulline -> orn + cbp  (cytosol)
   Genes: M_OCBT_1_rvs_Enzyme_c

116. R_M_ASPCT
   L-Aspartate + cbp -> H+ + Phosphate + N-Carbamoyl-L-aspartate  (cytosol)
   Genes: M_ASPCT_Enzyme_c

117. R_M_DHORTS_rvs
   H+ + N-Carbamoyl-L-aspartate -> H2O + (S)-Dihydroorotate  (cytosol)
   Genes: M_DHORTS_rvs_Enzyme_c

118. R_M_DHORD6_fwd
   NAD+ + (S)-Dihydroorotate -> H+ + NADH + orot  (cytosol)
   Genes: M_DHORD6_fwd_Enzyme_c

119. R_M_DHORD6_rvs
   H+ + NADH + orot -> NAD+ + (S)-Dihydroorotate  (cytosol)
   Genes: M_DHORD6_rvs_Enzyme_c

120. R_M_DHORDi_1_fwd
   O2 + (S)-Dihydroorotate -> orot + h2o2  (cytosol)
   Genes: M_DHORDi_1_fwd_Enzyme_c

121. R_M_DHORDi_1_rvs
   orot + h2o2 -> O2 + (S)-Dihydroorotate  (cytosol)
   Genes: M_DHORDi_1_rvs_Enzyme_c

122. R_M_DHORDi_2_fwd
   O2 + (S)-Dihydroorotate -> orot + h2o2  (cytosol)
   Genes: M_DHORDi_2_fwd_Enzyme_c

123. R_M_DHORDi_2_rvs
   orot + h2o2 -> O2 + (S)-Dihydroorotate  (cytosol)
   Genes: M_DHORDi_2_rvs_Enzyme_c

124. R_M_DHORTS_fwd
   H2O + (S)-Dihydroorotate -> H+ + N-Carbamoyl-L-aspartate  (cytosol)
   Genes: M_DHORTS_fwd_Enzyme_c

125. R_M_OROATP_rvs
   H+ [cytosol] + orot [cytosol] -> H+ [extracellular space] + orot [extracellular space]
   Genes: M_OROATP_rvs_Enzyme_c

126. R_M_OROATP_fwd
   H+ [extracellular space] + orot [extracellular space] -> H+ [cytosol] + orot [cytosol]
   Genes: M_OROATP_fwd_Enzyme_c

127. R_M_ORPT_rvs
   prpp + orot -> Diphosphate + Orotidine 5'-phosphate  (cytosol)
   Genes: M_ORPT_rvs_Enzyme_c

128. R_M_OMPDC
   H+ + Orotidine 5'-phosphate -> CO2 + UMP C9H11N2O9P  (cytosol)
   Genes: M_OMPDC_Enzyme_c

129. R_M_NTD2
   H2O + UMP C9H11N2O9P -> Phosphate + uri  (cytosol)
   Genes: M_NTD2_Enzyme_c

130. R_M_PYNP2r_fwd
   Phosphate + uri -> ura + r1p  (cytosol)
   Genes: M_PYNP2r_fwd_Enzyme_c

131. R_M_PUNP1_rvs
   ade + r1p -> Phosphate + adn  (cytosol)
   Genes: M_PUNP1_rvs_Enzyme_c

132. R_M_PUNP1_fwd
   Phosphate + adn -> ade + r1p  (cytosol)
   Genes: M_PUNP1_fwd_Enzyme_c

133. R_M_ADEt2_rvs
   H+ [cytosol] + ade [cytosol] -> H+ [extracellular space] + ade [extracellular space]
   Genes: M_ADEt2_rvs_Enzyme_c

134. R_M_ADEt2_fwd
   H+ [extracellular space] + ade [extracellular space] -> H+ [cytosol] + ade [cytosol]
   Genes: M_ADEt2_fwd_Enzyme_c

135. R_M_PUNP2_rvs
   ade + 2-Deoxy-D-ribose 1-phosphate -> Phosphate + Deoxyadenosine  (cytosol)
   Genes: M_PUNP2_rvs_Enzyme_c

136. R_M_DADA
   H2O + H+ + Deoxyadenosine -> Ammonium + din  (cytosol)
   Genes: M_DADA_Enzyme_c

137. R_M_DINSK
   ATP C10H12N5O13P3 + din -> ADP C10H12N5O10P2 + DIMP C10H12N4O7P  (cytosol)
   Genes: M_DINSK_Enzyme_c

138. R_M_dimp_deprotonation_fwd
   DIMP C10H12N4O7P -> H+ + dimp_deprotonated  (cytosol)
   Genes: M_dimp_deprotonation_fwd_Enzyme_c

139. R_M_dimp_deprotonation_rvs
   H+ + dimp_deprotonated -> DIMP C10H12N4O7P  (cytosol)
   Genes: M_dimp_deprotonation_rvs_Enzyme_c

140. R_M_PUNP6_fwd
   Phosphate + din -> 2-Deoxy-D-ribose 1-phosphate + hxan  (cytosol)
   Genes: M_PUNP6_fwd_Enzyme_c

141. R_M_DURIPP_rvs
   ura + 2-Deoxy-D-ribose 1-phosphate -> Phosphate + duri  (cytosol)
   Genes: M_DURIPP_rvs_Enzyme_c

142. R_M_DURIK1
   ATP C10H12N5O13P3 + duri -> H+ + ADP C10H12N5O10P2 + DUMP C9H11N2O8P  (cytosol)
   Genes: M_DURIK1_Enzyme_c

143. R_M_NTD1
   H2O + DUMP C9H11N2O8P -> Phosphate + duri  (cytosol)
   Genes: M_NTD1_Enzyme_c

144. R_M_DURIPP_fwd
   Phosphate + duri -> ura + 2-Deoxy-D-ribose 1-phosphate  (cytosol)
   Genes: M_DURIPP_fwd_Enzyme_c

145. R_M_PPM2_fwd
   2-Deoxy-D-ribose 1-phosphate -> 2-Deoxy-D-ribose 5-phosphate  (cytosol)
   Genes: M_PPM2_fwd_Enzyme_c

146. R_M_DRPA
   2-Deoxy-D-ribose 5-phosphate -> Acetaldehyde + g3p  (cytosol)
   Genes: M_DRPA_Enzyme_c

147. R_M_ACALD_fwd
   NAD+ + CoA + Acetaldehyde -> H+ + NADH + Acetyl-CoA  (cytosol)
   Genes: M_ACALD_fwd_Enzyme_c

148. R_M_ACACT1r_fwd
   2 Acetyl-CoA -> Acetoacetyl-CoA + CoA  (cytosol)
   Genes: M_ACACT1r_fwd_Enzyme_c

149. R_M_ACACT1r_rvs
   Acetoacetyl-CoA + CoA -> 2 Acetyl-CoA  (cytosol)
   Genes: M_ACACT1r_rvs_Enzyme_c

150. R_M_ACALD_rvs
   H+ + NADH + Acetyl-CoA -> NAD+ + CoA + Acetaldehyde  (cytosol)
   Genes: M_ACALD_rvs_Enzyme_c

151. R_M_ACALDt_rvs
   Acetaldehyde [cytosol] -> Acetaldehyde [extracellular space]
   Genes: M_ACALDt_rvs_Enzyme_c

152. R_M_ACALDt_fwd
   Acetaldehyde [extracellular space] -> Acetaldehyde [cytosol]
   Genes: M_ACALDt_fwd_Enzyme_c

153. R_M_ALCD2x_1_rvs
   H+ + NADH + Acetaldehyde -> NAD+ + etoh  (cytosol)
   Genes: M_ALCD2x_1_rvs_Enzyme_c

154. R_M_ALCD2x_1_fwd
   NAD+ + etoh -> H+ + NADH + Acetaldehyde  (cytosol)
   Genes: M_ALCD2x_1_fwd_Enzyme_c

155. R_M_ALCD2x_2_rvs
   H+ + NADH + Acetaldehyde -> NAD+ + etoh  (cytosol)
   Genes: M_ALCD2x_2_rvs_Enzyme_c

156. R_M_ALCD2x_2_fwd
   NAD+ + etoh -> H+ + NADH + Acetaldehyde  (cytosol)
   Genes: M_ALCD2x_2_fwd_Enzyme_c

157. R_M_THRA_rvs
   gly + Acetaldehyde -> L-Threonine  (cytosol)
   Genes: M_THRA_rvs_Enzyme_c

158. R_M_PROTS_LLA_v3
   0.087 L-Alanine + 1.306 ATP C10H12N5O13P3 + 2.307 H2O + 2 GTP C10H12N5O14P3 + 0.049 L-Cysteine + 0.047 L-Aspartate + 0.055 L-Glutamate + 0.04 L-Phenylalanine + 0.059 gly + 0.018 L-Histidine + 0.058 L-Isoleucine + 0.056 L-Lysine + 0.088 L-Leucine + 0.055 L-Glutamine + 0.02 L-Methionine + 0.042 L-Arginine + 0.047 L-Asparagine + 0.059 L-Serine + 0.043 L-Proline + 0.008 L-Tryptophan + 0.073 L-Valine + 0.03 L-Tyrosine + 0.066 L-Threonine -> AMP C10H12N5O7P + Diphosphate + 3.306 H+ + 2.306 Phosphate + 2 GDP C10H12N5O11P2 + 0.306 ADP C10H12N5O10P2 + 0.001 PROT_LLA_v3  (cytosol)

159. R_M_THRA_fwd
   L-Threonine -> gly + Acetaldehyde  (cytosol)
   Genes: M_THRA_fwd_Enzyme_c

160. R_M_GHMT2r_rvs
   H2O + gly + 5,10-Methylenetetrahydrofolate -> thf + L-Serine  (cytosol)
   Genes: M_GHMT2r_rvs_Enzyme_c

161. R_M_GHMT2r_fwd
   thf + L-Serine -> H2O + gly + 5,10-Methylenetetrahydrofolate  (cytosol)
   Genes: M_GHMT2r_fwd_Enzyme_c

162. R_M_GLYt2r_1_rvs
   H+ [cytosol] + gly [cytosol] -> H+ [extracellular space] + gly [extracellular space]
   Genes: M_GLYt2r_1_rvs_Enzyme_c

163. R_M_GLYt2r_1_fwd
   H+ [extracellular space] + gly [extracellular space] -> H+ [cytosol] + gly [cytosol]
   Genes: M_GLYt2r_1_fwd_Enzyme_c

164. R_M_GLYt2r_2_rvs
   H+ [cytosol] + gly [cytosol] -> H+ [extracellular space] + gly [extracellular space]
   Genes: M_GLYt2r_2_rvs_Enzyme_c

165. R_M_GLYt2r_2_fwd
   H+ [extracellular space] + gly [extracellular space] -> H+ [cytosol] + gly [cytosol]
   Genes: M_GLYt2r_2_fwd_Enzyme_c

166. R_M_PRAGSr
   ATP C10H12N5O13P3 + gly + pram -> H+ + Phosphate + ADP C10H12N5O10P2 + gar  (cytosol)
   Genes: M_PRAGSr_Enzyme_c

167. R_M_GARFT_fwd
   10-Formyltetrahydrofolate + gar -> H+ + thf + fgam  (cytosol)
   Genes: M_GARFT_fwd_Enzyme_c

168. R_M_GARFT_rvs
   H+ + thf + fgam -> 10-Formyltetrahydrofolate + gar  (cytosol)
   Genes: M_GARFT_rvs_Enzyme_c

169. R_M_MTHFC_rvs
   H+ + 10-Formyltetrahydrofolate -> H2O + 5,10-Methenyltetrahydrofolate  (cytosol)
   Genes: M_MTHFC_rvs_Enzyme_c

170. R_M_MTHFC_fwd
   H2O + 5,10-Methenyltetrahydrofolate -> H+ + 10-Formyltetrahydrofolate  (cytosol)
   Genes: M_MTHFC_fwd_Enzyme_c

171. R_M_MTHFD_rvs
   NADPH + 5,10-Methenyltetrahydrofolate -> NADP+ + 5,10-Methylenetetrahydrofolate  (cytosol)
   Genes: M_MTHFD_rvs_Enzyme_c

172. R_M_MTHFD_fwd
   NADP+ + 5,10-Methylenetetrahydrofolate -> NADPH + 5,10-Methenyltetrahydrofolate  (cytosol)
   Genes: M_MTHFD_fwd_Enzyme_c

173. R_M_MTHFR3_fwd
   2 H+ + NADPH + 5,10-Methylenetetrahydrofolate -> NADP+ + 5-Methyltetrahydrofolate  (cytosol)
   Genes: M_MTHFR3_fwd_Enzyme_c

174. R_M_METS
   L-Homocysteine + 5-Methyltetrahydrofolate -> H+ + thf + L-Methionine  (cytosol)
   Genes: M_METS_Enzyme_c

175. R_M_ARAT_rvs
   H+ + akg + L-Methionine -> L-Glutamate + 4-Methylthio-2-oxobutanoate  (cytosol)
   Genes: M_ARAT_rvs_Enzyme_c

176. R_M_ARAT_fwd
   L-Glutamate + 4-Methylthio-2-oxobutanoate -> H+ + akg + L-Methionine  (cytosol)
   Genes: M_ARAT_fwd_Enzyme_c

177. R_M_2S6HCCi_fwd
   H+ + Isochorismate + akg -> pyr + CO2 + 2-Succinyl-6-hydroxy-2,4-cyclohexadiene-1-carboxylate  (cytosol)
   Genes: M_2S6HCCi_fwd_Enzyme_c

178. R_M_2S6HCCi_rvs
   pyr + CO2 + 2-Succinyl-6-hydroxy-2,4-cyclohexadiene-1-carboxylate -> H+ + Isochorismate + akg  (cytosol)
   Genes: M_2S6HCCi_rvs_Enzyme_c

179. R_M_ACOTA_fwd
   akg + N2-Acetyl-L-ornithine -> L-Glutamate + N-Acetyl-L-glutamate 5-semialdehyde  (cytosol)
   Genes: M_ACOTA_fwd_Enzyme_c

180. R_M_ACOTA_rvs
   L-Glutamate + N-Acetyl-L-glutamate 5-semialdehyde -> akg + N2-Acetyl-L-ornithine  (cytosol)
   Genes: M_ACOTA_rvs_Enzyme_c

181. R_M_ACODA
   H2O + N2-Acetyl-L-ornithine -> ac + orn  (cytosol)
   Genes: M_ACODA_Enzyme_c

182. R_M_ACKr_1_fwd
   ATP C10H12N5O13P3 + ac -> ADP C10H12N5O10P2 + actp  (cytosol)
   Genes: M_ACKr_1_fwd_Enzyme_c

183. R_M_ACKr_1_rvs
   ADP C10H12N5O10P2 + actp -> ATP C10H12N5O13P3 + ac  (cytosol)
   Genes: M_ACKr_1_rvs_Enzyme_c

184. R_M_ACKr_2_fwd
   ATP C10H12N5O13P3 + ac -> ADP C10H12N5O10P2 + actp  (cytosol)
   Genes: M_ACKr_2_fwd_Enzyme_c

185. R_M_ACKr_2_rvs
   ADP C10H12N5O10P2 + actp -> ATP C10H12N5O13P3 + ac  (cytosol)
   Genes: M_ACKr_2_rvs_Enzyme_c

186. R_M_ACt2r_rvs
   H+ [cytosol] + ac [cytosol] -> H+ [extracellular space] + ac [extracellular space]
   Genes: M_ACt2r_rvs_Enzyme_c

187. R_M_ACt2r_fwd
   H+ [extracellular space] + ac [extracellular space] -> H+ [cytosol] + ac [cytosol]
   Genes: M_ACt2r_fwd_Enzyme_c

188. R_M_AHSERL2_rvs
   H+ + ac + L-Homocysteine -> O Acetyl L homoserine C6H11NO4 + h2s  (cytosol)
   Genes: M_AHSERL2_rvs_Enzyme_c

189. R_M_AHSERL2_fwd
   O Acetyl L homoserine C6H11NO4 + h2s -> H+ + ac + L-Homocysteine  (cytosol)
   Genes: M_AHSERL2_fwd_Enzyme_c

190. R_M_MHPGLUT
   L-Homocysteine + 5 Methyltetrahydropteroyltri L glutamate C25H36N8O12 -> L-Methionine + Tetrahydropteroyltri L glutamate C24H34N8O12  (cytosol)
   Genes: M_MHPGLUT_Enzyme_c

191. R_M_METAT
   ATP C10H12N5O13P3 + H2O + L-Methionine -> Diphosphate + Phosphate + amet  (cytosol)
   Genes: M_METAT_Enzyme_c

192. R_M_AMMQT8_2
   amet + 2-Demethylmenaquinone 8 -> H+ + S-Adenosyl-L-homocysteine + mqn8  (cytosol)
   Genes: M_AMMQT8_2_Enzyme_c

193. R_M_AHCYSNS
   H2O + S-Adenosyl-L-homocysteine -> ade + S-Ribosyl-L-homocysteine  (cytosol)
   Genes: M_AHCYSNS_Enzyme_c

194. R_M_RHCCE
   S-Ribosyl-L-homocysteine -> L-Homocysteine + 4,5-dihydroxy-2,3-pentanedione  (cytosol)
   Genes: M_RHCCE_Enzyme_c

195. R_M_RHCYS
   H2O + S-Ribosyl-L-homocysteine -> L-Homocysteine + D-Ribose  (cytosol)
   Genes: M_RHCYS_Enzyme_c

196. R_M_RBK
   ATP C10H12N5O13P3 + D-Ribose -> H+ + ADP C10H12N5O10P2 + r5p  (cytosol)
   Genes: M_RBK_Enzyme_c

197. R_M_PRPPS_2_fwd
   ATP C10H12N5O13P3 + r5p -> AMP C10H12N5O7P + H+ + prpp  (cytosol)
   Genes: M_PRPPS_2_fwd_Enzyme_c

198. R_M_ATPPRT
   ATP C10H12N5O13P3 + prpp -> Diphosphate + 1-(5-Phosphoribosyl)-ATP  (cytosol)
   Genes: M_ATPPRT_Enzyme_c

199. R_M_PRATPP
   H2O + 1-(5-Phosphoribosyl)-ATP -> Diphosphate + H+ + 1-(5-Phosphoribosyl)-AMP  (cytosol)
   Genes: M_PRATPP_Enzyme_c

200. R_M_PRAMPC_1
   H2O + H+ + 1-(5-Phosphoribosyl)-AMP -> prfp  (cytosol)
   Genes: M_PRAMPC_1_Enzyme_c

201. R_M_PRMICI_fwd
   prfp -> prlp  (cytosol)
   Genes: M_PRMICI_fwd_Enzyme_c

202. R_M_IG3PS_1
   L-Glutamine + prlp -> 2 H+ + L-Glutamate + 5-Amino-1-(5-Phospho-D-ribosyl)imidazole-4-carboxamide + D-erythro-1-(Imidazol-4-yl)glycerol 3-phosphate  (cytosol)
   Genes: M_IG3PS_1_Enzyme_c

203. R_M_IGPDH_1
   H+ + D-erythro-1-(Imidazol-4-yl)glycerol 3-phosphate -> H2O + 3-(Imidazol-4-yl)-2-oxopropyl phosphate  (cytosol)
   Genes: M_IGPDH_1_Enzyme_c

204. R_M_HSTPTr
   L-Glutamate + 3-(Imidazol-4-yl)-2-oxopropyl phosphate -> H+ + akg + hisp  (cytosol)
   Genes: M_HSTPTr_Enzyme_c

205. R_M_ADPTA_fwd
   H+ + akg + N6-Acetyl-LL-2,6-diaminoheptanedioate -> L-Glutamate + N Acetyl L 2 amino 6 oxopimelate C9H11NO6  (cytosol)
   Genes: M_ADPTA_fwd_Enzyme_c

206. R_M_ADPTA_rvs
   L-Glutamate + N Acetyl L 2 amino 6 oxopimelate C9H11NO6 -> H+ + akg + N6-Acetyl-LL-2,6-diaminoheptanedioate  (cytosol)
   Genes: M_ADPTA_rvs_Enzyme_c

207. R_M_AKGt2r_rvs
   H+ [cytosol] + akg [cytosol] -> H+ [extracellular space] + akg [extracellular space]
   Genes: M_AKGt2r_rvs_Enzyme_c

208. R_M_AKGt2r_fwd
   H+ [extracellular space] + akg [extracellular space] -> H+ [cytosol] + akg [cytosol]
   Genes: M_AKGt2r_fwd_Enzyme_c

209. R_M_ALATA_L_fwd
   L-Alanine + akg -> L-Glutamate + pyr  (cytosol)
   Genes: M_ALATA_L_fwd_Enzyme_c

210. R_M_ALATA_L_rvs
   L-Glutamate + pyr -> L-Alanine + akg  (cytosol)
   Genes: M_ALATA_L_rvs_Enzyme_c

211. R_M_ASPTA2_fwd
   akg + 4-Hydroxy-L-glutamate -> L-Glutamate + 4 Hydroxy 2 oxoglutarate C5H4O6  (cytosol)
   Genes: M_ASPTA2_fwd_Enzyme_c

212. R_M_ASPTA2_rvs
   L-Glutamate + 4 Hydroxy 2 oxoglutarate C5H4O6 -> akg + 4-Hydroxy-L-glutamate  (cytosol)
   Genes: M_ASPTA2_rvs_Enzyme_c

213. R_M_ASPTA4_fwd
   H+ + L-Cysteine + akg -> L-Glutamate + Mercaptopyruvate  (cytosol)
   Genes: M_ASPTA4_fwd_Enzyme_c

214. R_M_ASPTA4_rvs
   L-Glutamate + Mercaptopyruvate -> H+ + L-Cysteine + akg  (cytosol)
   Genes: M_ASPTA4_rvs_Enzyme_c

215. R_M_ASPTA_fwd
   L-Aspartate + akg -> L-Glutamate + oaa  (cytosol)
   Genes: M_ASPTA_fwd_Enzyme_c

216. R_M_ASPTA_rvs
   L-Glutamate + oaa -> L-Aspartate + akg  (cytosol)
   Genes: M_ASPTA_rvs_Enzyme_c

217. R_M_GLUSy
   H+ + akg + NADPH + L-Glutamine -> 2 L-Glutamate + NADP+  (cytosol)
   Genes: M_GLUSy_Enzyme_c

218. R_M_GLNS
   ATP C10H12N5O13P3 + L-Glutamate + Ammonium -> H+ + Phosphate + ADP C10H12N5O10P2 + L-Glutamine  (cytosol)
   Genes: M_GLNS_Enzyme_c

219. R_M_ANS
   chor + L-Glutamine -> H+ + L-Glutamate + pyr + anth  (cytosol)
   Genes: M_ANS_Enzyme_c

220. R_M_GLU5K
   ATP C10H12N5O13P3 + L-Glutamate -> ADP C10H12N5O10P2 + L-Glutamate 5-phosphate  (cytosol)
   Genes: M_GLU5K_Enzyme_c

221. R_M_G5SD
   H+ + NADPH + L-Glutamate 5-phosphate -> Phosphate + NADP+ + L-Glutamate 5-semialdehyde  (cytosol)
   Genes: M_G5SD_Enzyme_c

222. R_M_G5SADs
   L-Glutamate 5-semialdehyde <-> H2O + H+ + 1-Pyrroline-5-carboxylate  (cytosol)

223. R_M_P5CR
   2 H+ + NADPH + 1-Pyrroline-5-carboxylate -> NADP+ + L-Proline  (cytosol)
   Genes: M_P5CR_Enzyme_c

224. R_M_PROt3
   H+ [extracellular space] + L-Proline [cytosol] -> H+ [cytosol] + L-Proline [extracellular space]
   Genes: M_PROt3_Enzyme_c

225. R_M_PROabc
   ATP C10H12N5O13P3 [cytosol] + H2O [cytosol] + L-Proline [extracellular space] -> H+ [cytosol] + Phosphate [cytosol] + ADP C10H12N5O10P2 [cytosol] + L-Proline [cytosol]
   Genes: M_PROabc_Enzyme_c

226. R_M_GLUABUTt7_rvs
   L-Glutamate [cytosol] + 4-Aminobutanoate [extracellular space] -> 4-Aminobutanoate [cytosol] + L-Glutamate [extracellular space]
   Genes: M_GLUABUTt7_rvs_Enzyme_c

227. R_M_ABUTt2r_rvs
   H+ [cytosol] + 4-Aminobutanoate [cytosol] -> H+ [extracellular space] + 4-Aminobutanoate [extracellular space]
   Genes: M_ABUTt2r_rvs_Enzyme_c

228. R_M_ABUTt2r_fwd
   H+ [extracellular space] + 4-Aminobutanoate [extracellular space] -> H+ [cytosol] + 4-Aminobutanoate [cytosol]
   Genes: M_ABUTt2r_fwd_Enzyme_c

229. R_M_GLUABUTt7_fwd
   4-Aminobutanoate [cytosol] + L-Glutamate [extracellular space] -> L-Glutamate [cytosol] + 4-Aminobutanoate [extracellular space]
   Genes: M_GLUABUTt7_fwd_Enzyme_c

230. R_M_GLUDC
   H+ + L-Glutamate -> CO2 + 4-Aminobutanoate  (cytosol)
   Genes: M_GLUDC_Enzyme_c

231. R_M_GLUR_rvs
   L-Glutamate -> D-Glutamate  (cytosol)
   Genes: M_GLUR_rvs_Enzyme_c

232. R_M_GLUR_fwd
   D-Glutamate -> L-Glutamate  (cytosol)
   Genes: M_GLUR_fwd_Enzyme_c

233. R_M_ILETA_rvs
   L-Glutamate + 3mop -> L-Isoleucine + akg  (cytosol)
   Genes: M_ILETA_rvs_Enzyme_c

234. R_M_ILETA_fwd
   L-Isoleucine + akg -> L-Glutamate + 3mop  (cytosol)
   Genes: M_ILETA_fwd_Enzyme_c

235. R_M_2H3MPDH_fwd
   H+ + NADH + 3mop -> NAD+ + 2 hydroxy 3 methyl pentanoate  (cytosol)
   Genes: M_2H3MPDH_fwd_Enzyme_c

236. R_M_2H3MPDH_rvs
   NAD+ + 2 hydroxy 3 methyl pentanoate -> H+ + NADH + 3mop  (cytosol)
   Genes: M_2H3MPDH_rvs_Enzyme_c

237. R_M_3MOPDC
   H+ + 3mop -> 2 methylbutyraldehyde C5H10O + CO2  (cytosol)
   Genes: M_3MOPDC_Enzyme_c

238. R_M_2MBALDH_fwd
   H2O + NAD+ + 2 methylbutyraldehyde C5H10O -> 2 H+ + NADH + 2mba  (cytosol)
   Genes: M_2MBALDH_fwd_Enzyme_c

239. R_M_2MBALDH_rvs
   2 H+ + NADH + 2mba -> H2O + NAD+ + 2 methylbutyraldehyde C5H10O  (cytosol)
   Genes: M_2MBALDH_rvs_Enzyme_c

240. R_M_2MBALDt_fwd
   2 methylbutyraldehyde C5H10O [cytosol] -> 2 methylbutyraldehyde C5H10O [extracellular space]
   Genes: M_2MBALDt_fwd_Enzyme_c

241. R_M_2MBALDt_rvs
   2 methylbutyraldehyde C5H10O [extracellular space] -> 2 methylbutyraldehyde C5H10O [cytosol]
   Genes: M_2MBALDt_rvs_Enzyme_c

242. R_M_2MBAt6_fwd
   H+ [cytosol] + 2mba [cytosol] -> H+ [extracellular space] + 2mba [extracellular space]
   Genes: M_2MBAt6_fwd_Enzyme_c

243. R_M_2MBAt6_rvs
   H+ [extracellular space] + 2mba [extracellular space] -> H+ [cytosol] + 2mba [cytosol]
   Genes: M_2MBAt6_rvs_Enzyme_c

244. R_M_OIVD3
   NAD+ + 3mop + CoA -> NADH + CO2 + 2-Methylbutanoyl-CoA  (cytosol)
   Genes: M_OIVD3_Enzyme_c

245. R_M_PTAILE
   Phosphate + 2-Methylbutanoyl-CoA -> CoA + 2 methylbutanoyl p  (cytosol)
   Genes: M_PTAILE_Enzyme_c

Subsystem: Metabolism